bsubtilis (hollowjellyfish0405/GEM-Analysis-gapseq-AlphaGEM-Zebrafish): pyrimidine deoxyribonucleotides dephosphorylation
Organism: an organism or community that the file does not name
15 reactions and 4 genes.

reaction | equation | compartment | EC | gene rule | PMID
NAD+ phosphohydrolase | H2O + NAD -> 2 H+ + AMP + Nicotinamide ribonucleotide | cytosol | 3.6.1.23, 3.6.1.9, 3.6.1.19 | sp_O31801_O31801 or sp_O34919_O34919 or sp_P37556_P37556 or sp_Q02169_Q02169 | -
FAD nucleotidohydrolase | H2O + FAD -> 2 H+ + AMP + FMN | cytosol | 3.6.1.23, 3.6.1.9, 3.6.1.19 | sp_O31801_O31801 or sp_O34919_O34919 or sp_P37556_P37556 or sp_Q02169_Q02169 | -
UDP-glucose glucophosphohydrolase | H2O + UDP-glucose -> 2 H+ + UMP + Glucose-1-phosphate | cytosol | 3.6.1.23, 3.6.1.9, 3.6.1.19 | sp_O31801_O31801 or sp_O34919_O34919 or sp_P37556_P37556 or sp_Q02169_Q02169 | -
GTP diphosphohydrolase (diphosphate-forming) | H2O + GTP -> PPi + 2 H+ + GMP | cytosol | 3.6.1.23, 3.6.1.9, 3.6.1.19 | sp_O31801_O31801 or sp_O34919_O34919 or sp_P37556_P37556 or sp_Q02169_Q02169 | -
3'-phosphoadenylyl-sulfate sulfohydrolase | H2O + 3-phosphoadenylylsulfate -> 2 H+ + Adenosine 3-5-bisphosphate + Sulfate | cytosol | 3.6.1.23, 3.6.1.9, 3.6.1.19 | sp_O31801_O31801 or sp_O34919_O34919 or sp_P37556_P37556 or sp_Q02169_Q02169 | -
Uridine triphosphate pyrophosphohydrolase | H2O + UTP -> PPi + 2 H+ + UMP | cytosol | 3.6.1.23, 3.6.1.9, 3.6.1.19 | sp_O31801_O31801 or sp_O34919_O34919 or sp_P37556_P37556 or sp_Q02169_Q02169 | -
Inosine 5'-triphosphate pyrophosphohydrolase | H2O + ITP -> PPi + 2 H+ + IMP | cytosol | 3.6.1.23, 3.6.1.9, 3.6.1.19 | sp_O31801_O31801 or sp_O34919_O34919 or sp_P37556_P37556 or sp_Q02169_Q02169 | -
2'-Deoxyguanosine 5'-triphosphate diphosphohydrolase | H2O + dGTP -> PPi + 2 H+ + dGMP | cytosol | 3.6.1.23, 3.6.1.9, 3.6.1.19 | sp_O31801_O31801 or sp_O34919_O34919 or sp_P37556_P37556 or sp_Q02169_Q02169 | -
dUTP nucleotidohydrolase | H2O + dUTP -> PPi + 2 H+ + dUMP | cytosol | 3.6.1.23, 3.6.1.9, 3.6.1.19 | sp_O31801_O31801 or sp_O34919_O34919 or sp_P37556_P37556 or sp_Q02169_Q02169 | -
XTP pyrophosphohydrolase | H2O + XTP -> PPi + 2 H+ + XMP | cytosol | 3.6.1.23, 3.6.1.9, 3.6.1.19 | sp_O31801_O31801 or sp_O34919_O34919 or sp_P37556_P37556 or sp_Q02169_Q02169 | -
Deamino-NAD+ nucleotidohydrolase | H2O + Deamido-NAD -> 2 H+ + AMP + Nicotinate ribonucleotide | cytosol | 3.6.1.23, 3.6.1.9, 3.6.1.19 | sp_O31801_O31801 or sp_O34919_O34919 or sp_P37556_P37556 or sp_Q02169_Q02169 | -
Dephospho-CoA nucleotidohydrolase | H2O + Dephospho-CoA -> 2 H+ + AMP + Phosphopantetheine | cytosol | 3.6.1.23, 3.6.1.9, 3.6.1.19 | sp_O31801_O31801 or sp_O34919_O34919 or sp_P37556_P37556 or sp_Q02169_Q02169 | -
2'-Deoxyinosine-5'-triphosphate pyrophosphohydrolase | H2O + dITP -> PPi + 2 H+ + dIMP | cytosol | 3.6.1.23, 3.6.1.9, 3.6.1.19 | sp_O31801_O31801 or sp_O34919_O34919 or sp_P37556_P37556 or sp_Q02169_Q02169 | -
Dinucleotide nucleotidohydrolase | H2O + Dinucleotide -> 2 Mononucleotide | cytosol | 3.6.1.23, 3.6.1.9, 3.6.1.19 | sp_O31801_O31801 or sp_O34919_O34919 or sp_P37556_P37556 or sp_Q02169_Q02169 | -
inosine triphosphate pyrophosphatase | H2O + 6-Thioinosine-5'-triphosphate -> PPi + H+ + 6-Thioinosine 5'-monophosphate | cytosol | 3.6.1.23, 3.6.1.9, 3.6.1.19 | sp_O31801_O31801 or sp_O34919_O34919 or sp_P37556_P37556 or sp_Q02169_Q02169 | -